Tryptophan metabolism in Yarrowia lipolytica
Subsystem of v4.1.2 (Halion1/dFBA-Y.lipo), a genome-scale metabolic model of Yarrowia lipolytica. It holds 25 reactions and 24 genes.

1. acetyl-CoA C-acetyltransferase, EC 2.3.1.9
   2 acetyl-CoA -> acetoacetyl-CoA + coenzyme A  (cytoplasm)
   Genes: YALI0B08536g or YALI0E11099g

2. acetyl-CoA C-acetyltransferase, EC 2.3.1.9
   2 acetyl-CoA -> acetoacetyl-CoA + coenzyme A  (mitochondrion)
   Genes: YALI0B08536g or YALI0E11099g

3. aldehyde dehydrogenase (acetylaldehyde, NAD), EC 1.2.1.5
   acetaldehyde + H2O + NAD -> acetate + 2 H+ + NADH  (mitochondrion)
   Genes: YALI0C03025g or YALI0D07942g or YALI0E00264g or YALI0F04444g
   Evidence: PMID 15256563
   Note: Reaction included due to orthology with S. cerevisiae gene, added by getModelFromHomology

4. aldehyde dehydrogenase (acetylaldehyde, NADP), EC 1.2.1.5
   acetaldehyde + H2O + NADP(+) -> acetate + 2 H+ + NADPH  (mitochondrion)
   Genes: YALI0C03025g or YALI0D07942g or YALI0E00264g or YALI0F04444g
   Evidence: PMID 15256563
   Note: Reaction included due to orthology with S. cerevisiae gene, added by getModelFromHomology

5. aldehyde dehydrogenase (indole-3-acetaldehyde, NAD), EC 1.2.1.5
   H2O + indol-3-ylacetaldehyde + NAD -> 2 H+ + indole-3-acetate + NADH  (mitochondrion)
   Genes: YALI0C03025g or YALI0D07942g or YALI0E00264g or YALI0F04444g
   Note: Reaction included due to orthology with S. cerevisiae gene, added by getModelFromHomology

6. aldehyde dehydrogenase (indole-3-acetaldehyde, NADP), EC 1.2.1.5
   H2O + indol-3-ylacetaldehyde + NADP(+) -> 2 H+ + indole-3-acetate + NADPH  (mitochondrion)
   Genes: YALI0C03025g or YALI0D07942g or YALI0E00264g or YALI0F04444g
   Evidence: PMID 9675847
   Note: Reaction included due to orthology with S. cerevisiae gene, added by getModelFromHomology

7. Aminobutyraldehyde dehydrogenase, EC 1.2.1.5
   4-aminobutanal + H2O + NAD -> gamma-aminobutyrate + 2 H+ + NADH  (mitochondrion)
   Genes: YALI0C03025g or YALI0D07942g or YALI0E00264g or YALI0F04444g

8. catalase, EC 1.11.1.6
   2 hydrogen peroxide -> 2 H2O + oxygen  (cytoplasm)
   Genes: YALI0E34265g or YALI0E34749g or YALI0F30987g
   Evidence: PMID 3536508

9. catalase, EC 1.11.1.6
   2 hydrogen peroxide -> 2 H2O + oxygen  (peroxisome)
   Genes: YALI0E34265g or YALI0E34749g or YALI0F30987g
   Evidence: PMID 9931255

10. L-tryptophan:oxygen 2,3-oxidoreductase (decyclizing), EC 1.13.11.52
   L-tryptophan + oxygen -> N-formyl-L-kynurenine  (cytoplasm)
   Genes: YALI0F26455g
   Evidence: PMID 12062417
   Note: Reaction included due to orthology and bidirectional BLAST with S. cerevisiae gene, added by getModelFromHomology

11. N-formyl-L-kynurenine amidohydrolase, EC 3.5.1.9
   H2O + N-formyl-L-kynurenine -> formate + H+ + L-kynurenine  (cytoplasm)
   Genes: YALI0C06732g or YALI0E03806g
   Evidence: PMID 18205391
   Note: Reaction included due to orthology with S. cerevisiae gene, added by getModelFromHomology

12. kynureninase, EC 3.7.1.3
   H2O + L-kynurenine -> anthranilate + H+ + L-alanine  (cytoplasm)
   Genes: YALI0B22902g
   Evidence: PMID 12062417
   Note: Reaction included due to orthology and bidirectional BLAST with S. cerevisiae gene, added by getModelFromHomology

13. kynurenine aminotransferase, EC 2.6.1.7
   L-kynurenine + pyruvate <-> L-alanine + kynurenic acid  (cytoplasm)
   Genes: YALI0E28787g
   Evidence: PMID 18205391
   Note: Reaction included due to orthology and bidirectional BLAST with S. cerevisiae gene, added by getModelFromHomology

14. kynurenine 3-monooxygenase, EC 1.14.13.9
   H+ + L-kynurenine + NADPH + oxygen -> 3-hydroxy-L-kynurenine + H2O + NADP(+)  (cytoplasm)
   Genes: YALI0D09867g
   Evidence: PMID 12062417
   Note: Reaction included due to orthology and bidirectional BLAST with S. cerevisiae gene, added by getModelFromHomology

15. 3-hydroxy-L-kynurenine hydrolase, EC 3.7.1.3
   3-hydroxy-L-kynurenine + H2O -> 3-hydroxyanthranilate + L-alanine  (cytoplasm)
   Genes: YALI0B22902g
   Note: Reaction included due to orthology and bidirectional BLAST with S. cerevisiae gene, added by getModelFromHomology

16. 3-hydroxyanthranilate 3,4-dioxygenase, EC 1.13.11.6
   3-hydroxyanthranilate + oxygen -> 2-amino-3-carboxymuconate-6-semialdehyde + H+  (cytoplasm)
   Genes: YALI0B02852g
   Evidence: PMID 9539135
   Note: Reaction included due to orthology with S. cerevisiae gene, added by getModelFromHomology

17. aldehyde dehydrogenase (acetaldehyde, NADP), EC 1.2.1.4
   acetaldehyde + H2O + NADP(+) -> acetate + 2 H+ + NADPH  (cytoplasm)
   Genes: YALI0C03025g or YALI0D07942g or YALI0E00264g or YALI0F04444g
   Evidence: PMID 15256563
   Note: Reaction included due to orthology with S. cerevisiae gene, added by getModelFromHomology

18. aldehyde dehydrogenase (indole-3-acetaldehyde, NADP), EC 1.2.1.4
   H2O + indol-3-ylacetaldehyde + NADP(+) -> 2 H+ + indole-3-acetate + NADPH  (cytoplasm)
   Genes: YALI0C03025g or YALI0D07942g or YALI0E00264g or YALI0F04444g
   Note: Reaction included due to orthology with S. cerevisiae gene, added by getModelFromHomology

19. 2-aminoadipate transaminase, EC 2.6.1.39, 2.6.1.57, 2.6.1.7
   2-oxoadipic acid + L-glutamate <-> 2-oxoglutarate + L-2-aminoadipate  (cytoplasm)
   Genes: YALI0E08360g or YALI0E20977g or YALI0E28787g
   Evidence: PMID 10714900, 19342587
   Note: Reaction included due to orthology and bidirectional BLAST with S. cerevisiae gene, added by getModelFromHomology

20. phenylalanine transaminase, EC 2.6.1.39, 2.6.1.57
   2-oxoglutarate + L-phenylalanine <-> keto-phenylpyruvate + L-glutamate  (cytoplasm)
   Genes: YALI0E20977g
   Evidence: PMID 9491082, 9491083
   Note: Reaction included due to orthology and bidirectional BLAST with S. cerevisiae gene, added by getModelFromHomology

21. tyrosine transaminase, EC 2.6.1.39, 2.6.1.57
   3-(4-hydroxyphenyl)pyruvate + L-glutamate <-> 2-oxoglutarate + L-tyrosine  (cytoplasm)
   Genes: YALI0E20977g
   Evidence: PMID 9491082, 9491083
   Note: Reaction included due to orthology and bidirectional BLAST with S. cerevisiae gene, added by getModelFromHomology

22. tryptophan transaminase, EC 2.6.1.39, 2.6.1.57
   2-oxoglutarate + L-tryptophan -> indole-3-pyruvate + L-glutamate  (cytoplasm)
   Genes: YALI0E20977g
   Evidence: PMID 9491082, 9491083
   Note: Reaction included due to orthology and bidirectional BLAST with S. cerevisiae gene, added by getModelFromHomology

23. glycine-cleavage complex (lipoamide), EC 1.2.4.2, 1.4.4.2, 1.8.1.4, 2.1.2.10, 2.3.1.61
   dihydrolipoamide + NAD -> H+ + lipoamide + NADH  (mitochondrion)
   Genes: YALI0E00242g and YALI0F02849g and YALI0D20768g and YALI0A09856g
   Note: Reaction included due to orthology and bidirectional BLAST with S. cerevisiae gene, added by getModelFromHomology, manual curated grRules

24. oxoglutarate dehydrogenase (lipoamide), EC 1.2.4.2, 1.8.1.4, 2.3.1.61
   2-oxoglutarate + H+ + lipoamide -> carbon dioxide + S(8)-succinyldihydrolipoamide  (mitochondrion)
   Genes: YALI0E16929g and YALI0D20768g and YALI0E33517g
   Evidence: PMID 10224250
   Note: Reaction included due to bidirectional BLAST with S. cerevisiae gene, added by getModelFromHomology

25. oxoglutarate dehydrogenase (dihydrolipoamide S-succinyltransferase), EC 1.2.4.2, 1.8.1.4, 2.3.1.61
   coenzyme A + S(8)-succinyldihydrolipoamide -> dihydrolipoamide + succinyl-CoA  (mitochondrion)
   Genes: YALI0E16929g and YALI0D20768g and YALI0E33517g
   Evidence: PMID 2178788
   Note: Reaction included due to bidirectional BLAST with S. cerevisiae gene, added by getModelFromHomology